Exchange and demand reactions in an organism or community that the file does not name
Subsystem of GCF_039521305.1 (pascalaldo/bigg_models_data), a genome-scale metabolic model of an organism or community that the file does not name. It holds 3 reactions.

Boundary reactions, extracellular space, both ways: 5-Dehydro-D-gluconate; Propanoyl phosphate.

Boundary reactions, cytosol, leaves the system: Siroheme.